Nicotinate and nicotinamide metabolism in endosymbiont of Acanthamoeba sp. UWC8
Subsystem of KBase model GCF_000730245.1, a genome-scale metabolic model of endosymbiont of Acanthamoeba sp. UWC8. It holds 9 reactions and 4 genes.
The model file names no subsystems; reactions are grouped by the subsystem or pathway that their identifiers have in BiGG, VMH, KEGG or MetaCyc, so a group may be only a fragment of its pathway.

reaction | equation | compartment | EC | gene rule | PMID
nicotinamide-D-ribonucleotide:diphosphate phospho-alpha-D-ribosyltransferase | PPi + Nicotinamide ribonucleotide ⇌ PRPP + Nicotinamide | cytosol | 2.4.2.12 | I862_RS01295 | -
Nicotinate-nucleotide:pyrophosphate phosphoribosyltransferase (carboxylating) | H+ + PRPP + Quinolinate → CO2 + PPi + Nicotinate ribonucleotide | cytosol | 2.4.2.19 | - | -
ATP:nicotinamide-nucleotide adenylyltransferase | ATP + Nicotinate ribonucleotide ⇌ PPi + Deamido-NAD | cytosol | 2.7.7.1, 2.7.7.18 | I862_RS04575 | -
Deamido-NAD+:L-glutamine amido-ligase (AMP-forming) | H2O + ATP + L-Glutamine + Deamido-NAD → NAD + PPi + AMP + L-Glutamate + 2 H+ | cytosol | 6.3.5.1 | I862_RS06485 | -
deamido-NAD+:ammonia ligase (AMP-forming) | ATP + NH3 + Deamido-NAD → NAD + PPi + AMP + 2 H+ | cytosol | 6.3.1.5, 6.3.5.1 | I862_RS06485 | -
Nicotinate D-ribonucleotide:diphosphate phosphoribosyltransferase | PRPP + Niacin → PPi + Nicotinate ribonucleotide | cytosol | 2.4.2.11 | - | -
ATP:NAD+ 2'-phosphotransferase | ATP + NAD ⇌ NADP + ADP + H+ | cytosol | 2.7.1.23 | I862_RS01430 | -
L-aspartate:oxygen oxidoreductase | O2 + L-Aspartate → H2O2 + H+ + Iminoaspartate | cytosol | 1.4.3.16 | - | -
glycerone phosphate:iminosuccinate alkyltransferase (cyclizing) | Glycerone-phosphate + Iminoaspartate → 2 H2O + Phosphate + Quinolinate | cytosol | 2.5.1.72 | - | -